One subsystem of KBase model GCF_000224105.1, a genome-scale metabolic model of Mycoplasma putrefaciens KS1: 4 reactions.
The model file names no subsystems; reactions are grouped by the subsystem or pathway that their identifiers have in BiGG, VMH, KEGG or MetaCyc, so a group may be only a fragment of its pathway.

- NH3 + 4-Coumarate → L-Tyrosine in the cytosol. L-tyrosine ammonia-lyase (trans-p-hydroxycinnamate-forming) (EC 4.3.1.23, 4.3.1.25), no gene assigned.
- Pyruvate + H+ + Fumarate → H2O + 3-Fumarylpyruvate in the cytosol. 3-fumarylpyruvate fumarylhydrolase (EC 3.7.1.-, 3.7.1.20, 3.7.1.5), no gene assigned.
- 3-Fumarylpyruvate → Maleylpyruvate in the cytosol. 3-Maleylpyruvate cis-trans-isomerase (EC 5.2.1.2, 5.2.1.4), no gene assigned.
- H+ + Maleylpyruvate → O2 + Gentisate in the cytosol. Gentisate:oxygen 1,2-oxidoreductase (decyclizing) (EC 1.13.11.4), no gene assigned.

Subsystem: Tyrosine metabolism